O-GLYCAN SYNTHESIS in an organism or community that the file does not name
Subsystem of reduced_model_S29 (LewisLabUCSD/iCHO3K), a genome-scale metabolic model of an organism or community that the file does not name. It holds 21 reactions and 55 genes.

1. dolichyl-beta-D-mannosyl-phosphate:protein-serine O-D-mannosyltransferase
   dolichyl phosphate d-mannose + protein-linked serine or threonine residue (o-glycosylation site) => H+ + dolichyl phosphate(2-) + mser  (endoplasmic reticulum)
   Genes: Pomt1 and Pomt2

2. mser transport
   mser [endoplasmic reticulum] => mser [Golgi apparatus]
   Genes: Sar1b or (Sar1a and Sec13 and Sec31a) or (Sec31b and Sec23a) or (Sec23b and Sec24c) or Sec24a or Sec24b or Sec24d

3. protein O-linked mannose N-acetylglucosaminyltransferase
   udp-n-acetyl-d-glucosamine + mser => udp c9h11n2o12p2 + nmser  (Golgi apparatus)
   Genes: Pomgnt1

4. UDP-galactose:N-acetyl-beta-D-glucosaminylglycopeptide beta-1,4-galactosyltransferase
   udpgalactose + nmser => udp c9h11n2o12p2 + (gal)1 (glcnac)1 (man)1 (ser/thr)1  (Golgi apparatus)
   Genes: B4galt1 or B4galt3 or B4galt2 or B4galt5

5. protein O-mannose beta-1,4-N-acetylglucosaminyltransferase
   udp-n-acetyl-d-glucosamine + mser => udp c9h11n2o12p2 + n(m)ser  (endoplasmic reticulum)
   Genes: Pomgnt2

6. protein O-mannose beta-1,3-N-acetylgalactosaminyltransferase
   n(m)ser + udp-n-acetyl-d-galactosamine(2-) => udp c9h11n2o12p2 + (galnac)1 (glcnac)1 (man)1 (ser/thr)1  (endoplasmic reticulum)
   Genes: B3galnt2

7. protein-O-mannose kinase
   (galnac)1 (glcnac)1 (man)1 (ser/thr)1 + atp c10h12n5o13p3 => adp c10h12n5o10p2 + (galnac)1 (glcnac)1 (man)1 (ser/thr)1-Phosphate  (endoplasmic reticulum)
   Genes: Pomk

8. GDP-Fucose Protein O-Fucosyltransferase
   protein-linked serine or threonine residue (o-glycosylation site) + gdp-l-fucose => H+ + fucosyl-polypeptide + GDP  (endoplasmic reticulum)
   Genes: Pofut1 or Pofut2

9. fser transport
   fucosyl-polypeptide [endoplasmic reticulum] => fucosyl-polypeptide [Golgi apparatus]

10. UDP-D-GlcNAc:O-L-fucosylpeptide 3-beta-N-acetyl-D-glucosaminyltransferase
   udp-n-acetyl-d-glucosamine + fucosyl-polypeptide => H+ + udp c9h11n2o12p2 + n-acetylglucosaminyl, fucosyl-polypeptide  (Golgi apparatus)
   Genes: Lfng or Mfng or Rfng

11. UDP-galactose:N-acetyl-beta-D-glucosaminylglycopeptide beta-1,4-galactosyltransferase
   udpgalactose + n-acetylglucosaminyl, fucosyl-polypeptide => H+ + udp c9h11n2o12p2 + galactosyl, n-acetylglucosaminyl, fucosyl-polypeptide  (Golgi apparatus)
   Genes: B4galt1 or B4galt3 or B4galt2 or B4galt5

12. UDP-glucose:O-linked fucose beta-1,3-glucosyltransferase
   fucosyl-polypeptide + udpglucose => H+ + udp c9h11n2o12p2 + glucosyl, fucosyl-polypeptide  (endoplasmic reticulum)
   Genes: B3glct

13. UDP-galactose:N-acetyl-beta-D-glucosaminylglycopeptide beta-1,4-galactosyltransferase
   udpgalactose + n2mser => udp c9h11n2o12p2 + (gal)2 (glcnac)2 (man)1 (ser/thr)1  (Golgi apparatus)
   Genes: B4galt1 or B4galt3 or B4galt2 or B4galt5

14. D-Ribitol-5-Phosphate Cytidylyltransferase
   H+ + ctp c9h12n3o14p3 + d-ribitol 5-phosphate => diphosphate + cdp-ribitol  (cytosol)
   Genes: Crppa

15. Core 2 acetylglucosaminyltransferase, Golgi apparatus, EC 2.4.1.102
   udp-n-acetyl-d-glucosamine + t antigen (core 1) => H+ + udp c9h11n2o12p2 + core2 g  (Golgi apparatus)
   Genes: Gcnt1 or Gcnt3 or Gcnt4

16. Core 3 beta-GlcNAc-transferase, Golgi apparatus, EC 2.4.1.147
   udp-n-acetyl-d-glucosamine + tn antigen g => H+ + udp c9h11n2o12p2 + core3 g  (Golgi apparatus)
   Genes: B3gnt6

17. Core 4 beta6-GalNAc-transferase, Golgi apparatus, EC 2.4.1.148
   udp-n-acetyl-d-glucosamine + core3 g => H+ + udp c9h11n2o12p2 + core4 g  (Golgi apparatus)
   Genes: Gcnt3

18. GalNAc transferase, Golgi apparatus
   udp-n-acetyl-d-galactosamine + protein-linked serine or threonine residue (o-glycosylation site) => H+ + udp c9h11n2o12p2 + tn antigen g  (Golgi apparatus)
   Genes: Galnt6 or Galnt1 or Galnt2 or Galnt13 or Galnt8 or Galnt7 or Galnt15 or Galnt3 or Galnt9 or Galnt10 or Galnt5 or Galnt11 or Galnt12 or LOC100765247 or Galnt14 or Galnt18 or Galnt16 or Galnt17 or Galntl6

19. N-acetylgalactosamine 3-beta-galactosyltransferase, Golgi apparatus, EC 2.4.1.122
   udpgalactose + tn antigen g => H+ + udp c9h11n2o12p2 + t antigen (core 1)  (Golgi apparatus)
   Genes: C1galt1

20. GlcNAc transferase, Golgi apparatus
   udp-n-acetyl-d-glucosamine + protein-linked serine or threonine residue (o-glycosylation site) => H+ + udp c9h11n2o12p2 + bigg id not found in bigg  (Golgi apparatus)
   Genes: Eogt or Ogt

21. O-GlcNAcase
   h2o + bigg id not found in bigg => protein-linked serine or threonine residue (o-glycosylation site) + n-acetyl-d-glucosamine  (Golgi apparatus)
   Genes: Oga

Genes: Gcnt1, Gcnt3, Gcnt4, B3gnt6, Galnt6, Galnt1, Galnt2, Galnt13, Galnt8, Galnt7, Galnt15, Galnt3, Galnt9, Galnt10, Galnt5, Galnt11, Galnt12, LOC100765247, Galnt14, Galnt18, Galnt16, Galnt17, Galntl6, C1galt1, Pomt1, Pomt2, Pofut1, Pofut2, Eogt, Ogt, B4galt1, B4galt3, B4galt2, B4galt5, Sar1b, Sar1a, Sec13, Sec31a, Sec31b, Sec23a, Sec23b, Sec24c, Sec24a, Sec24b, Sec24d, Lfng, Mfng, Rfng, Oga, B3galnt2, Pomgnt1, Pomgnt2, Pomk, Crppa, B3glct